# Degradation of aromatic compounds - Sodalis praecaptivus
KEGG pathway sod01220
Organism: Sodalis praecaptivus (Prokaryotes > Bacteria > Enterobacteria > Sodalis)
Projected from a reference pathway through KEGG orthologs, so not all of it need apply to this organism.
Class: Pathway map

Microorganisms are known to be capable of degrading diverse chemical substances including man-made chemicals in the environment that are mostly aromatic compounds. This diagram illustrates combination patterns of reaction modules for biodegradation of aromatic compounds, consisting of three main types of ring dihydroxylation modules, followed by meta- or ortho-cleavage modules, together with an optional preprocessing module for converting methyl group to carboxyl group on the aromatic ring.

Reactions:
  Acetaldehyde => Acetyl-CoA. Acetaldehyde + CoA + NAD+ <=> Acetyl-CoA + NADH + H+ (R00228, EC 1.2.1.10). Catalysed by acetaldehyde dehydrogenase / alcohol dehydrogenase: adhE (Sant_1834).
  trans-2,3-Dihydroxycinnamate => 2-Hydroxy-6-ketononatrienedioate. trans-2,3-Dihydroxycinnamate + Oxygen <=> 2-Hydroxy-6-ketononatrienedioate (R06788, EC 1.13.11.16). Catalysed by 2,3-dihydroxyphenylpropionate 1,2-dioxygenase: Sant_0204.
  cis,cis-Muconate <=> (S)-5-Oxo-2,5-dihydrofuran-2-acetate (R06989, EC 5.5.1.1). Catalysed by muconate cycloisomerase: Sant_P0153.
  3-Methyl-cis,cis-hexadienedioate <=> 3-Methylmuconolactone (R09229, EC 5.5.1.1). Catalysed by muconate cycloisomerase: Sant_P0153.
  2-Carboxy-2,5-dihydro-5-oxofuran-2-acetate => 2-Oxo-2,3-dihydrofuran-5-acetate. 2-Carboxy-2,5-dihydro-5-oxofuran-2-acetate <=> 2-Oxo-2,3-dihydrofuran-5-acetate + CO2 (R03470, EC 4.1.1.44). Catalysed by 4-carboxymuconolactone decarboxylase: Sant_P0222, Sant_P0355.
  Phenol => 4-Hydroxybenzoate. 4-Hydroxybenzoate <=> Phenol + CO2 (R01238, EC 4.1.1.61). Catalysed by flavin prenyltransferase: ubiX1 (Sant_1324), ubiX2 (Sant_3529).
  epsilon-Caprolactone => 6-Hydroxyhexanoic acid. epsilon-Caprolactone + H2O <=> 6-Hydroxyhexanoic acid (R03751, EC 3.1.1.83). Catalysed by epsilon-lactone hydrolase: Sant_2259.
  (4R,7R)-4-Isopropenyl-7-methyl-2-oxo-oxepanone => (3R)-6-Hydroxy-3-isopropenyl-heptanoate. (4R,7R)-4-Isopropenyl-7-methyl-2-oxo-oxepanone + H2O <=> (3R)-6-Hydroxy-3-isopropenyl-heptanoate (R06390, EC 3.1.1.83). Catalysed by epsilon-lactone hydrolase: Sant_2259.
  3-(2,3-Dihydroxyphenyl)propanoate => 2-Hydroxy-6-oxonona-2,4-diene-1,9-dioate. 3-(2,3-Dihydroxyphenyl)propanoate + Oxygen <=> 2-Hydroxy-6-oxonona-2,4-diene-1,9-dioate (R04376, EC 1.13.11.16). Catalysed by 2,3-dihydroxyphenylpropionate 1,2-dioxygenase: Sant_0204.
  1-Hydroxymethylnaphthalene => 1-Naphthaldehyde. 1-Hydroxymethylnaphthalene + NAD+ <=> 1-Naphthaldehyde + NADH + H+ (R06917, EC 1.1.1.1). Catalysed by S-(hydroxymethyl)glutathione dehydrogenase / alcohol dehydrogenase: Sant_1424; acetaldehyde dehydrogenase / alcohol dehydrogenase: adhE; alcohol dehydrogenase, propanol-preferring: Sant_3765.
  (2-Naphthyl)methanol => 2-Naphthaldehyde. (2-Naphthyl)methanol + NAD+ <=> 2-Naphthaldehyde + NADH + H+ (R06927, EC 1.1.1.1). Catalysed by S-(hydroxymethyl)glutathione dehydrogenase / alcohol dehydrogenase: Sant_1424; acetaldehyde dehydrogenase / alcohol dehydrogenase: adhE; alcohol dehydrogenase, propanol-preferring: Sant_3765.
